Cardiolipin Biosynthesis CL(15:0/16:1(11Z)/16:1(11Z)/23:1(11Z)) (SMP0010903, PW011761)

Organism: Saccharomyces cerevisiae
Category: Metabolite Pathway / Metabolic

Summary:
The biosynthesis of cardiolipin (CL) begins in the endoplasmic reticulum. Glycerone phosphate interacts with an NADPH resulting in the release of NADP and glycerol 3-phosphate. Glycerol 3-phosphate reacts with glycerol-3-phosphate O-acyltransferase resulting in the release of 1-acyl-sn-glycerol 3-phosphate (lysophosphatidic acid or LysoPA). The resulting compound reacts with an acyl-CoA via lysophosphatidate acyltransferase, resulting in the release of a phosphatidic acid (PA or 1,2-diacyl-sn-glycerol 3-phosphate). Phosphatidic acid is transported to the mitochondrial outer membrane. Once in, it gets transported into the mitochondrial inner membrane. The phosphatidic acid reacts with cytidine triphosphate through a phosphatidate cytidyltransferase resulting in the release of a CDP-diacylglycerol (CDP-DG). The resulting compound reacts with a glycerol 3-phosphate through a CDP-diacylglycerol-glycerol-3-phosphate 3-phosphatidyltransferase resulting in the release of cytidine monophosphate and phosphatidylglycerophosphate (PGP). PGP reacts with phosphatidylglycerophosphatase GEP4 resulting in the release of phosphatidylglycerol (PG). PG reacts with a CDP-DG through a cardiolipin synthase resulting in the release of CL and cytidine monophosphate. Cardiolipin remodelling begins with the removal of an acyl chain to form 1-monolysocardiolipin (1-MLCL) via the lipase Cld1p. This is followed by the enzyme Taz1p transferring an acyl chain from a phospholipid (e.g. phosphatidylcholine) to reform cardiolipin.

Reactions:
1. Hydrogen Ion + Glycerone phosphate + NADPH => NADP + Glycerol 3-phosphate
2. (2E)-Hexadecenoyl-CoA + Glycerol 3-phosphate => Coenzyme A + 1-palmitoylglycerol 3-phosphate; enzyme: Glycerol-3-phosphate O-acyltransferase (GPT2, SCT1)
3. Palmityl-CoA + 1-palmitoylglycerol 3-phosphate => Coenzyme A + PA(15:0/16:1(11Z)); enzyme: oleoyl-CoA: lysophosphatidate acyltransferase (LOA1, ALE1, TGL4, SLC1, TGL5)
4. Transport: PA(15:0/16:1(11Z)) [Endoplasmic Reticulum] => PA(15:0/16:1(11Z)) [Mitochondrial Outer Membrane]; transporter: ERMES COMPLEX (MMM1, MDM12, MDM10, MDM34)
5. Transport: PA(15:0/16:1(11Z)) [Mitochondrial Outer Membrane] => PA(15:0/16:1(11Z)) [Inner Membrane]; transporter: Ups1/Mdm35p heterodimer (UPS1, MDM35)
6. Cytidine triphosphate + Hydrogen Ion + PA(15:0/16:1(11Z)) => CDP-DG(15:0/16:1(11Z)) + Pyrophosphate; enzyme: Phosphatidate cytidylyltransferase (CDS1, TAM41); EC 2.7.7.41
7. CDP-DG(15:0/16:1(11Z)) + Glycerol 3-phosphate => Cytidine monophosphate + PGP(15:0/16:1(11Z)) + Hydrogen Ion; enzyme: CDP-diacylglycerol--glycerol-3-phosphate 3-phosphatidyltransferase (PGS1); EC 2.7.8.5
8. PGP(15:0/16:1(11Z)) + Water => PG(15:0/16:1(11Z)) + Phosphate; enzyme: Phosphatidylglycerophosphatase GEP4, mitochondrial (GEP4); EC 3.1.3.27
9. CDP-DG(16:1(11Z)/23:1(11Z)) + PG(15:0/16:1(11Z)) => Cytidine monophosphate + Hydrogen Ion + CL(15:0/16:1(11Z)/16:1(11Z)/23:1(11Z)); enzyme: Cardiolipin synthase (CMP-forming) (CRD1); EC 2.7.8.41
10. CL(15:0/16:1(11Z)/16:1(11Z)/23:1(11Z)) => CL(15:0/16:1(11Z)/16:1(11Z)/23:1(11Z)) (the change is not specified)
11. CL(15:0/16:1(11Z)/16:1(11Z)/23:1(11Z)) => 1-MLCL(0:0/16:0/16:0/16:0); enzyme: lipase Cldp1 (CENPK1137D_3078)
12. 1-MLCL(0:0/16:0/16:0/16:0) => 2-MLCL(16:0/16:0/16:0/0:0)
13. 2-MLCL(16:0/16:0/16:0/0:0) => 2-MLCL(16:0/16:0/16:0/0:0) (the change is not specified)
14. 2-MLCL(16:0/16:0/16:0/0:0) => CL(15:0/16:1(11Z)/16:1(11Z)/23:1(11Z)); enzyme: transacylase Taz1p (CENPK1137D_1833)

Proteins:
Glycerol-3-phosphate O-acyltransferase 2 (GPT2, P36148); Glycerol-3-phosphate O-acyltransferase 1 (SCT1, P32784); acyl-CoA:lyso-phospholipid acyltransferase (ALE1, Q08548); Probable 1-acyl-sn-glycerol-3-phosphate acyltransferase (SLC1, P33333); Lipase 4 (TGL4, P36165); Lysophosphatidic acid:oleoyl-CoA acyltransferase 1 (LOA1, Q06508); Lipase 5 (TGL5, Q12043); CDP-diacylglycerol--glycerol-3-phosphate 3-phosphatidyltransferase (PGS1, P25578); Phosphatidate cytidylyltransferase, mitochondrial (TAM41, P53230); Phosphatidylglycerophosphatase GEP4, mitochondrial (GEP4, P38812); Protein UPS1, mitochondrial (UPS1, Q05776); Mitochondrial distribution and morphology protein 34 (MDM34, P53083); Phosphatidate cytidylyltransferase (CDS1, P38221); Mitochondrial distribution and morphology protein 35 (MDM35, O60200); Maintenance of mitochondrial morphology protein 1 (MMM1, P41800); Mitochondrial distribution and morphology protein 10 (MDM10, P18409); Mitochondrial distribution and morphology protein 12 (MDM12, Q92328); Cardiolipin synthase (CMP-forming) (CRD1, Q07560); lipase Cldp1 (CENPK1137D_3078, N1P9W4); transacylase Taz1p (CENPK1137D_1833, N1NWI7)

Metabolites:
(2E)-Hexadecenoyl-CoA; 1-MLCL(0:0/16:0/16:0/16:0); 1-palmitoylglycerol 3-phosphate; 2-MLCL(16:0/16:0/16:0/0:0); CDP-DG(15:0/16:1(11Z)); CDP-DG(16:1(11Z)/23:1(11Z)); CL(15:0/16:1(11Z)/16:1(11Z)/23:1(11Z)); Coenzyme A; Cytidine monophosphate; Cytidine triphosphate; Glycerol 3-phosphate; Glycerone phosphate; Hydrogen Ion; NADP; NADPH; PA(15:0/16:1(11Z)); PG(15:0/16:1(11Z)); PGP(15:0/16:1(11Z)); Palmityl-CoA; Phosphate; Pyrophosphate; Water

References:
PMID 8196651, PMID 7961476, PMID 15210723, PMID 7476212, PMID 8789261, PMID 9169874, PMID 11544256, PMID 8196765, PMID 24374639, PMID 7608137, PMID 1332308, PMID 8972579, PMID 8203164